CL_bin_27_pep (JianfengLiu1/Biohydrogen_GEMs_iMeta), a genome-scale metabolic model of an organism or community that the file does not name: subsystems with one or two reactions
The model file names no subsystems; reactions are grouped by the subsystem or pathway that their identifiers have in BiGG, VMH, KEGG or MetaCyc, so a group may be only a fragment of its pathway.

PHAs Metabolism
1. 3 Hydroxyacyl ACPCoA Transacylase
   (R)-3-Hydroxyoctanoyl-[acyl-carrier protein] + Coenzyme A <=> Acyl carrier protein + (R)-Hydroxyoctanoyl-CoA  (cytosol)
2. 3R  3 Hydroxyacyl CoANADP oxidoreductase, EC 1.1.1.36
   3-Oxooctanoyl-CoA + H+ + Nicotinamide adenine dinucleotide phosphate - reduced <=> (R)-Hydroxyoctanoyl-CoA + Nicotinamide adenine dinucleotide phosphate  (cytosol)

Nucleotides and nucleic acids
1. 3  nucleotidase  3  AMP, EC 3.1.3.6
   3 AMP + H2O <=> Adenosine + Phosphate  (cytosol)
   Genes: CL_bin_27_GM000684
2. Deoxycytidine kinase, EC 2.7.1.145, 2.7.1.213, 2.7.1.74
   ATP + Deoxycytidine => ADP + DCMP + H+  (cytosol)
   Genes: CL_bin_27_GM000676 or CL_bin_27_GM001280

Fatty Acid Degradation
1. Acyl-CoA dehydrogenase (tetradecanoyl-CoA), EC 1.3.99.3
   Nicotinamide adenine dinucleotide + Tetradecanoyl-CoA (n-C14:0CoA) <=> H+ + Nicotinamide adenine dinucleotide - reduced + Trans-Tetradec-2-enoyl-CoA  (cytosol)

Nucleotides
1. Adenylate kinase (d form)
   DAMP + DATP <=> 2 DADP  (cytosol)
   Genes: CL_bin_27_GM001396

Purine metabolism (De novo)
1. Phosphoribosylaminoimidazole carboxylase  ATP dependent
   5-amino-1-(5-phospho-D-ribosyl)imidazole + ATP + CO2 + H2O => 5-amino-1-(5-phospho-D-ribosyl)imidazole-4-carboxylate + ADP + 2 H+ + Phosphate  (cytosol)
   Genes: CL_bin_27_GM001394

IMP Biosynthesis
1. Phosphoribosylaminoimidazole carboxylase, EC 4.1.1.21
   5-amino-1-(5-phospho-D-ribosyl)imidazole + CO2 <=> 5-amino-1-(5-phospho-D-ribosyl)imidazole-4-carboxylate + H+  (cytosol)
   Genes: CL_bin_27_GM001394

Sulfur metabolism
1. Aminoacetaldehyde oxidation
   Aminoacetaldehyde + H2O + Nicotinamide adenine dinucleotide <=> Glycine + 2 H+ + Nicotinamide adenine dinucleotide - reduced  (cytosol)

Starch and sucrose metabolism
1. Beta-glucosidase, EC 3.2.1.21, 3.2.1.74
   Cellobiose + H2O <=> 2 D-Glucose  (cytosol)
   Genes: CL_bin_27_GM000275
2. Alpha glucosidase, EC 3.2.1.20
   H2O + Maltose => 2 D-Glucose  (cytosol)
   Genes: CL_bin_27_GM000318

Cell Envelope Biosynthesis, Cellulose Metabolism
1. Beta glucosidase  periplasmic
   Cellobiose + H2O => 2 D-Glucose  (periplasm)
   Genes: CL_bin_27_GM000699

Lysine degradation
1. BUTCT2
   Acetoacetate + Butanoyl-CoA => Acetoacetyl-CoA + Butyrate (n-C4:0)  (cytosol)
   Genes: CL_bin_27_GM000379 and CL_bin_27_GM000388

Folate biosynthesis
1. DACL
   4-aminobenzoate-glutamate + H2O + H+ <=> 4-Aminobenzoate + D-Glutamate  (cytosol)
   Genes: CL_bin_27_GM000228
2. PABB, EC 2.6.1.85
   Chorismate + Ammonium => 4-amino-4-deoxychorismate + H2O  (cytosol)

Glyoxylate and dicarboxylate metabolism
1. 2-dehydro-3-deoxy-phosphogluconate aldolase, EC 4.1.3.16, 4.1.3.42
   4 Hydroxy 2 oxoglutarate <=> Glyoxylate + Pyruvate  (cytosol)
   Genes: CL_bin_27_GM000569 and CL_bin_27_GM001108
2. Serine-glyoxilate aminotransferase, EC 2.6.1.45
   Glyoxylate + L-Serine <=> Glycine + Hydroxypyruvate  (cytosol)

Glycerolipid metabolism
1. Dihydroxyacetone kinase, EC 2.7.1.29
   ATP + Dihydroxyacetone => ADP + Dihydroxyacetone phosphate + H+  (cytosol)

Alternate Carbon and Nitrogen source, D Amino acids Metabolism
1. Methionine racemase
   L-Methionine <=> D-Methionine  (cytosol)

Polyprenyl Metabolism
1. Decaprenyl synthase, EC 2.5.1.91
   Farnesyl diphosphate + 7 Isopentenyl diphosphate => All trans Decaprenyl diphosphate + 7 Diphosphate  (cytosol)
   Genes: CL_bin_27_GM000525
2. Undecaprenyl-diphosphate synthase
   All trans Decaprenyl diphosphate + Isopentenyl diphosphate + H+ => Diphosphate + Undecaprenyl diphosphate  (cytosol)
   Genes: CL_bin_27_GM000525

Transport, solvent extrusion
1. Formaldehyde extrusion pump
   Formaldehyde [cytosol] + H+ [periplasm] => Formaldehyde [extracellular space] + H+ [cytosol]
   Genes: CL_bin_27_GM000137

Iron uptake and metabolism
1. Ferripyoverdine complex formation  P putida KT2440 specific
   Iron (Fe3+) + Pyoverdine P putida specific <=> Ferrypyoverdine P putida KT2440 specific  (extracellular space)
   Genes: none (spontaneous)

Cholesterol metabolism
1. Farnesyltranstransferase, EC 2.5.1.29
   Farnesyl diphosphate + Isopentenyl diphosphate => Geranylgeranyl diphosphate + Diphosphate  (cytosol)
   Genes: CL_bin_27_GM000740

One carbon pool by folate
1. Glycine cleavage complex, EC 2.1.2.10
   S Aminomethyldihydrolipoylprotein CH6NS2X + 5,6,7,8-Tetrahydrofolate => Dihydrolipolprotein H2S2X + 5,10-Methylenetetrahydrofolate + Ammonium  (cytosol)
   Genes: CL_bin_27_GM000019

Glucan Metabolism
1. Glucan hydrolysis by beta-1,4- and beta-1,3 glucosidase
   Beta-1,3/1,4-glucan (Barley, n=4, Glc beta1->3,4 Glc) + 3 H2O => 4 D-Glucose  (cytosol)
   Genes: CL_bin_27_GM000275 or CL_bin_27_GM000698
2. Glucan hydrolysis by beta-1,4- and beta-1,3 glucosidase
   Beta-1,3/1,4-glucan (Barley, n=6, Glc beta1->3,4 Glc) + 5 H2O => 6 D-Glucose  (cytosol)
   Genes: CL_bin_27_GM000275 or CL_bin_27_GM000698

Amino acid metabolism: Alanine, Aspartate and Glutamate metabolism
1. Glutamate synthase (ferredoxin)
   2-Oxoglutarate + 2 Reduced ferredoxin + L-Glutamine + 2 H+ => 2 Oxidized ferredoxin + 2 L-Glutamate  (cytosol)

Glyoxylate Metabolism
1. Glycerate kinase, EC 2.7.1.31
   ATP + (R)-Glycerate => 3-Phospho-D-glycerate + ADP + H+  (cytosol)
   Genes: CL_bin_27_GM001307

Glutathione metabolism
1. Glutathione hydralase (periplasmic), EC 3.4.19.13
   Reduced glutathione + H2O => Cys Gly + L-Glutamate  (cytosol)

Carbohydrate Metabolism
1. Aldose 1-epimerase, EC 5.1.3.3
   Alpha D-glucose <=> D-Glucose  (cytosol)
   Genes: CL_bin_27_GM000892
2. Hexokinase (D-glucose:ATP)
   ATP + D-Glucose => ADP + D-Glucose 6-phosphate + H+  (cytosol)
   Genes: CL_bin_27_GM000617

Teichoic acid biosynthesis
1. Trans-hexaprenyltranstransferase, EC 2.5.1.-
   All trans Hexaprenyl diphosphate + Isopentenyl diphosphate => All-trans-Heptaprenyl diphosphate + Diphosphate  (cytosol)
   Genes: CL_bin_27_GM000740

Lipids
1. B-ketoacyl synthetase (n-C14:0), EC 2.3.1.41
   Acetyl-CoA + 17 H+ + 6 Malonyl CoA + 12 Nicotinamide adenine dinucleotide phosphate - reduced => 6 CO2 + 7 Coenzyme A + 5 H2O + 12 Nicotinamide adenine dinucleotide phosphate + Tetradecanoate (n-C14:0)  (cytosol)
   Genes: (CL_bin_27_GM000079 and CL_bin_27_GM000556 and CL_bin_27_GM000705 and CL_bin_27_GM000707) or (CL_bin_27_GM000079 and CL_bin_27_GM000556 and CL_bin_27_GM000707 and CL_bin_27_GM000708)

Fatty acid elongation
1. B-ketoacyl synthetase (palmitate, n-C16:0), EC 2.3.1.41, 2.3.1.85
   Acetyl-CoA + 20 H+ + 7 Malonyl CoA + 14 Nicotinamide adenine dinucleotide phosphate - reduced => 7 CO2 + 8 Coenzyme A + 6 H2O + Hexadecanoate (n-C16:0) + 14 Nicotinamide adenine dinucleotide phosphate  (cytosol)
   Genes: (CL_bin_27_GM000705 and CL_bin_27_GM000707) or (CL_bin_27_GM000079 and CL_bin_27_GM000556 and CL_bin_27_GM000707) or (CL_bin_27_GM000079 and CL_bin_27_GM000556 and CL_bin_27_GM000707 and CL_bin_27_GM000708)

Laminarine Metabolism
1. Laminaribiase
   H2O + Laminaribiose => 2 D-Glucose  (cytosol)
   Genes: CL_bin_27_GM000275

Methylglyoxal Metabolism
1. Methylglyoxal synthase, EC 4.2.3.3
   Dihydroxyacetone phosphate => Methylglyoxal + Phosphate  (cytosol)
   Genes: CL_bin_27_GM001541 (can also be spontaneous)

Oxidoreduction of electron transfer metabolites
1. NADH dehydrogenase (ubiquinone-8 & 3.5 protons), EC 1.6.5.3
   4.5 H+ [cytosol] + Nicotinamide adenine dinucleotide - reduced [cytosol] + Ubiquinone-8 [cytosol] => 3.5 H+ [extracellular space] + Nicotinamide adenine dinucleotide [cytosol] + Ubiquinol-8 [cytosol]
   Genes: CL_bin_27_GM001568 and CL_bin_27_GM001569 and CL_bin_27_GM001570

Nicotinate and nicotinamide metabolism
1. NAPRTase (rev), EC 2.4.2.11
   H+ + Nicotinate + 5-Phospho-alpha-D-ribose 1-diphosphate <=> Nicotinate D-ribonucleotide + Diphosphate  (cytosol)
   Genes: CL_bin_27_GM001469
2. L-aspartate oxidase, EC 1.4.1.21
   L-Aspartate + Nicotinamide adenine dinucleotide => 2 H+ + Iminoaspartate + Nicotinamide adenine dinucleotide - reduced  (cytosol)

Other
1. Ammomnium proton dissociation
   H+ + Ammonia <=> Ammonium  (cytosol)
   Genes: none (spontaneous)

Biomass and maintenance functions
1. Nucleoside-triphosphatase (ATP), EC 3.6.1.15, 3.6.1.3, 3.6.1.5, 3.6.1.8, 3.6.3.1, 3.6.3.10, 3.6.3.11, 3.6.3.12, 3.6.3.14, 3.6.3.15, 3.6.3.16, 3.6.3.17, 3.6.3.18, 3.6.3.19, 3.6.3.2, 3.6.3.20, 3.6.3.21, 3.6.3.22, 3.6.3.23, 3.6.3.24, 3.6.3.25, 3.6.3.26, 3.6.3.27, 3.6.3.28, 3.6.3.29, 3.6.3.3, 3.6.3.30, 3.6.3.31, 3.6.3.32, 3.6.3.33, 3.6.3.34, 3.6.3.35, 3.6.3.36, 3.6.3.37, 3.6.3.38, 3.6.3.39, 3.6.3.4, 3.6.3.40, 3.6.3.41, 3.6.3.42, 3.6.3.43, 3.6.3.44, 3.6.3.46, 3.6.3.47, 3.6.3.48, 3.6.3.49, 3.6.3.5, 3.6.3.50, 3.6.3.51, 3.6.3.52, 3.6.3.53, 3.6.3.54, 3.6.3.6, 3.6.3.7, 3.6.3.8, 3.6.3.9, 3.6.4.1, 3.6.4.10, 3.6.4.11, 3.6.4.12, 3.6.4.13, 3.6.4.2, 3.6.4.3, 3.6.4.4, 3.6.4.5, 3.6.4.6, 3.6.4.7, 3.6.4.8, 3.6.4.9
   ATP + H2O => ADP + H+ + Phosphate  (cytosol)
   Genes: CL_bin_27_GM000741 or CL_bin_27_GM001052
2. ATP maintenance requirement, EC 3.6.1.15, 3.6.1.3, 3.6.1.5
   ATP + H2O => ADP + H+ + Phosphate  (cytosol)

Ubiquinone and other terpenoid-quinone biosynthesis
1. R05611
   All-trans-Heptaprenyl diphosphate + Isopentenyl diphosphate => All-trans-Octaprenyl diphosphate + Diphosphate  (cytosol)

TCA cycle
1. Pyruvate carboxylase, EC 6.4.1.1
   ATP + Bicarbonate + Pyruvate => ADP + H+ + Oxaloacetate + Phosphate  (cytosol)
   Genes: CL_bin_27_GM000569
2. Pyruvate dehydrogenase (dihydrolipoamide dehydrogenase) reversible, EC 1.8.1.4
   Dihydrolipoamide + Nicotinamide adenine dinucleotide => H+ + Lipoamide + Nicotinamide adenine dinucleotide - reduced  (cytosol)
   Genes: CL_bin_27_GM001542

Energy Production and Conversion
1. Phosphofructokinase (s7p)
   ATP + Sedoheptulose 7-phosphate => ADP + Sedoheptulose 1,7-bisphosphate + H+  (cytosol)
   Genes: CL_bin_27_GM000298

Anaplerotic Reactions
1. Inorganic diphosphatase, EC 3.6.1.1
   H2O + Diphosphate => H+ + 2 Phosphate  (cytosol)
   Genes: CL_bin_27_GM000919
2. Phosphoenolpyruvate carboxykinase, EC 4.1.1.49
   ATP + Oxaloacetate => ADP + CO2 + Phosphoenolpyruvate  (cytosol)
   Genes: CL_bin_27_GM000954

Propanoate metabolism
1. Propionyl-CoA carboxylase, EC 6.4.1.3
   ATP + Bicarbonate + Propanoyl-CoA => ADP + H+ + (S)-Methylmalonyl-CoA + Phosphate  (cytosol)
   Genes: CL_bin_27_GM001111

Amino acid metabolism: Proline and Arginine metabolism
1. Prolyl 4-hydroxylase, EC 1.14.11.2
   2-Oxoglutarate + O2 + L-Proline => Trans 4 Hydroxy L proline + CO2 + Succinate  (cytosol)

Selenoamino acid metabolism
1. Se-Adenosylselenohomocysteine hydrolase, EC 3.3.1.1
   H2O + Se-Adenosylselenohomocysteine => Adenosine + Selenohomocysteine  (cytosol)
   Genes: CL_bin_27_GM000674
2. Se-Adenosylselenohomocysteine hydrolase, EC 3.3.1.1
   H2O + Se-Adenosylselenohomocysteine <=> Adenosine + Selenohomocysteine  (cytosol)

Phenylalanine, tyrosine and tryptophan biosynthesis
1. SKDH_1
   3-Dehydroshikimate + H+ + Nicotinamide adenine dinucleotide - reduced => Nicotinamide adenine dinucleotide + Shikimate  (cytosol)
2. Anthranilate synthase 2, EC 4.1.3.27
   Chorismate + Ammonium => Anthranilate + H2O + H+ + Pyruvate  (cytosol)

ROS Detoxification
1. Superoxide dismutase, EC 1.15.1.1
   2 H+ + 2 Superoxide anion => Hydrogen peroxide + O2  (cytosol)
   Genes: CL_bin_27_GM001014 or CL_bin_27_GM001145

Sulfur Cysteine and methionine metabolism
1. Ferredoxin-sulfite reductase, EC 1.8.7.1
   6 Reduced ferredoxin + 8 H+ + Sulfite => 6 Oxidized ferredoxin + 3 H2O + Hydrogen sulfide  (cytosol)

PEP-dependent transporter
1. TGTpts
   Phosphoenolpyruvate [cytosol] + Tagatose [extracellular space] => Pyruvate [cytosol] + D-Tagatose 6-phosphate [cytosol]

Aminosugar metabolism
1. UDP-N-acetyl-D-glucosamine 2-epimerase (Hydrolysis), EC 3.2.1.183, 5.1.3.14, 5.1.3.7
   H2O + UDP-N-acetyl-D-glucosamine <=> N-Acetyl-D-mannosamine + H+ + UDP  (cytosol)
2. UDP-N-acetylglucosamine 4-epimerase, EC 5.1.3.2, 5.1.3.7
   UDP-N-acetyl-D-glucosamine <=> UDP-N-acetyl-D-galactosamine  (cytosol)
   Genes: CL_bin_27_GM001514

Cell Wall/Membrane/Envelope Metabolism
1. UDP-N-acetylglucosamine diphosphorylase
   N-Acetyl-D-glucosamine 1-phosphate + UTP + H+ => Diphosphate + UDP-N-acetyl-D-glucosamine  (cytosol)

Amino sugar and nucleotide sugar metabolism
1. UAGHD
   H+ + Nicotinamide adenine dinucleotide - reduced + UDP-N-acetyl-3-O-(1-carboxyvinyl)-D-glucosamine => Nicotinamide adenine dinucleotide + UDP-N-acetylmuramate  (cytosol)

Xylan Metabolism
1. Exo-xylosidase
   2 H2O + Xylotriose <=> 3 D-Xylose  (cytosol)
   Genes: CL_bin_27_GM000275
2. Exo-xylosidase
   H2O + Xylobiose <=> 2 D-Xylose  (cytosol)
   Genes: CL_bin_27_GM000275

Heavy Metal Tolerance
1. Zinc  Zn2  transport out via proton antiport  cytosolexternal
   H+ [periplasm] + Zinc [cytosol] => H+ [cytosol] + Zinc [extracellular space]
   Genes: CL_bin_27_GM000251
2. Zinc  Zn2  transport out via proton antiport  periplasmexternal
   H+ [periplasm] + Zinc [periplasm] => H+ [cytosol] + Zinc [extracellular space]
   Genes: CL_bin_27_GM000251

Channel-type facilitator
1. Cation Diffusion Facilitator (Cdf) Tcdb:2.A.4.2.3
   Zinc [extracellular space] => Zinc [cytosol]
   Genes: CL_bin_27_GM001302

Aminosugars metabolism
1. N acetylglucosamine 6 phosphate synthase, EC 2.3.1.4
   Acetyl-CoA + D-Glucosamine 6-phosphate => N-Acetyl-D-glucosamine 6-phosphate + Coenzyme A + H+  (cytosol)

Vitamins and Cofactor Biosynthesis
1. 5-hydroxybenzimidazole synthase
   5-amino-1-(5-phospho-D-ribosyl)imidazole => 5-hydroxybenzimidazole + Formate + Ammonium + Phosphate  (cytosol)
2. 5-hydroxybenzimidazole methyltransferase
   5-hydroxybenzimidazole + 2 S-Adenosyl-L-methionine + Nicotinamide adenine dinucleotide phosphate - reduced => 5,6-Dimethylbenzimidazole + 2 S-Adenosyl-L-homocysteine + H2O + H+ + Nicotinamide adenine dinucleotide phosphate  (cytosol)

CoA Biosynthesis
1. 4'-Phosphopantothenate:L-cysteine ligase, EC 6.3.2, 6.3.2.5
   D-4'-Phosphopantothenate + ATP + L-Cysteine => N-((R)-4-Phosphopantothenoyl)-L-cysteine + AMP + H+ + Diphosphate  (cytosol)

Arginine and proline metabolism;Urea cycle and metabolism of amino groups
1. Ornithine carbamoyltransferase, EC 2.1.3.3
   Carbamoyl phosphate + Ornithine <=> L-Citrulline + Phosphate  (cytosol)

Cofactor and Prosthetic Group Biosynthesis, Pantothenate and CoA Biosynthesis
1. ATP:pantetheine-4'-phosphate adenylyltransferase, EC 2.7.7.3
   ATP + 2 H+ + Pantetheine 4'-phosphate => Dephospho-CoA + Diphosphate  (cytosol)

Riboflavin metabolism
1. Dimethylbenzimidazole-riboflavin conversion
   5,6-Dimethylbenzimidazole + H2O + Ammonium + Nicotinate D-ribonucleotide + 3 O2 => 3 Formate + 5 H+ + Phosphate + Riboflavin C17H20N4O6  (cytosol)

Amino acid metabolism: Cysteine and Methionine metabolism
1. O-aceytlhomoserine thiol lyase
   O Acetyl L homoserine + Hydrogen sulfide => Acetate + L-Homocysteine  (cytosol)

Amino sugar metabolism
1. UDP-N-acetylglucosamine diphosphorylase, EC 2.7.7.23
   N-Acetyl-D-glucosamine 6-phosphate + H+ + UTP => Diphosphate + UDP-N-acetyl-D-glucosamine  (cytosol)

Valine, leucine and isoleucine biosynthesis
1. IP3DH
   3-Carboxy-3-hydroxy-4-methylpentanoate => 3-Carboxy-2-hydroxy-4-methylpentanoate + H2O  (cytosol)

Cofactor and Prosthetic Group Biosynthesis, Thiamine Metabolism
1. 4 hydroxy benzyl alcohol dehydrogenase
   4-Hydroxy-benzyl alcohol + Nicotinamide adenine dinucleotide <=> 4-Hydroxybenzaldehyde + H+ + Nicotinamide adenine dinucleotide - reduced  (cytosol)